One subsystem of Koduru2022 - Leuconostoc mesenteroides subsp. mesenteroides ATCC 8293 (saranicolesousa/Project), a genome-scale metabolic model of Leuconostoc mesenteroides subsp. mesenteroides ATCC 8293: 16 reactions and 18 genes.

1. alcohol dehydrogenase (ethanol: NAD), EC 1.1.1.1
   Ethanol + NAD+ <-> Acetaldehyde + H+ + NADH  (cytoplasm)
   Genes: adhE [LEUM_RS00695] or adhP [LEUM_RS09340]

2. acetaldehyde dehydrogenase (acetylating), EC 1.2.1.10
   Acetaldehyde + CoA + NAD+ <-> Acetyl-CoA + H+ + NADH  (cytoplasm)
   Genes: adhE [LEUM_RS00695]

3. pyruvate dehydrogenase (dihydrolipoamide) reversible, EC 2.3.1.12
   S-Acetyldihydrolipoamide + CoA <-> Acetyl-CoA + Dihydrolipoamide  (cytoplasm)
   Genes: LEUM_RS03600

4. phosphotransacetylase, EC 2.3.1.8
   Acetyl-CoA + Phosphate <-> Acetyl phosphate + CoA  (cytoplasm)
   Genes: pta [LEUM_RS07170]

5. acylphosphatase, EC 3.6.1.7
   Acetyl phosphate + H2O -> Acetate + H+ + Phosphate  (cytoplasm)
   Genes: LEUM_RS08430

6. acetate CoA ligase, EC 6.2.1.1
   Acetate + ATP + CoA -> Acetyl-CoA + AMP + Diphosphate  (cytoplasm)
   Genes: LEUM_RS05610

7. Pyruvate dehydrogenase (dihydrolipoamide dehydrogenase) reversible, EC 1.8.1.4
   Dihydrolipoamide + NAD+ <-> H+ + Lipoamide + NADH  (cytoplasm)
   Genes: lpdA [LEUM_RS03605]

8. pyruvate dehydrogenase (acetyl-transferring), EC 1.2.4.1
   H+ + Lipoamide + Pyruvate -> S-Acetyldihydrolipoamide + CO2  (cytoplasm)
   Genes: LEUM_RS03590 and LEUM_RS03595

9. aldehyde dehydrogenase (acetaldehyde, NAD), EC 1.2.1.3
   Acetaldehyde + H2O + NAD+ -> Acetate + 2 H+ + NADH  (cytoplasm)
   Genes: LEUM_RS05320

10. malic enzyme (NADP), EC 1.1.1.40
   L-Malate + NADP+ -> CO2 + NADPH + Pyruvate  (cytoplasm)
   Genes: LEUM_RS04905

11. (S)-Lactate:NAD+ oxidoreductase, EC 1.1.1.27
   H+ + NADH + Pyruvate -> L-Lactate + NAD+  (cytoplasm)
   Genes: LEUM_RS09945

12. D-lactate dehydrogenase, EC 1.1.1.28
   H+ + NADH + Pyruvate -> D-Lactate + NAD+  (cytoplasm)
   Genes: LEUM_RS01810 or LEUM_RS08560 or LEUM_RS08955 or LEUM_RS09945

13. pyruvate oxidase, EC 1.2.3.3
   H+ + Oxygen + Phosphate + Pyruvate -> Acetyl phosphate + CO2 + Hydrogen peroxide  (cytoplasm)
   Genes: spxB [LEUM_RS04770]

14. oxaloacetate decarboxylase, EC 4.1.1.3
   H+ + Oxaloacetate -> CO2 + Pyruvate  (cytoplasm)
   Genes: LEUM_RS09940

15. D-lactate dehydratase, EC 4.2.1.130
   H2O + Methylglyoxal -> D-Lactate  (cytoplasm)
   Genes: LEUM_RS02935

16. lactoylglutathione lyase, EC 4.4.1.5
   Reduced glutathione + Methylglyoxal -> (R)-S-Lactoylglutathione  (cytoplasm)
   Genes: LEUM_RS02935

Genes: adhE, adhP, LEUM_RS09945, LEUM_RS01810, LEUM_RS08560, LEUM_RS08955, LEUM_RS04905, spxB, LEUM_RS03590, LEUM_RS03595, lpdA, LEUM_RS03600, pta, LEUM_RS08430, LEUM_RS09940, LEUM_RS05610, LEUM_RS02935, LEUM_RS05320

Subsystem: Pyruvate metabolism